SRR9205872.asm1 (Gibbons-Lab/2021_microbiome_course_data): Transport
Organism: an organism or community that the file does not name
144 reactions and 70 genes.
The model file names no subsystems; reactions are grouped by the subsystem or pathway that their identifiers have in BiGG, VMH, KEGG or MetaCyc, so a group may be only a fragment of its pathway.

1. 2 Phosphoglycolate transport inout via proton symport (2PGLYCt6)
   2-Phosphoglycolate [extracellular space] + H+ [extracellular space] ⇌ 2-Phosphoglycolate [cytosol] + H+ [cytosol]

2. 3 methylbutanoic acid transport H symport (3MBAt6)
   3 methylbutanoic acid [cytosol] + H+ [cytosol] ⇌ 3 methylbutanoic acid [extracellular space] + H+ [extracellular space]

3. Trans-4-Hydroxy-L-proline transport (transport mechanism unknown - evidence from biolog data) (4HPRO_LT_Et)
   Trans 4 Hydroxy L proline [extracellular space] ⇌ Trans 4 Hydroxy L proline [cytosol]

4. 5-Dehydro-D-gluconate transport (transport mechanism unknown - evidence from biolog data) (5DGLCN_Et)
   5-Dehydro-D-gluconate [extracellular space] ⇌ 5-Dehydro-D-gluconate [cytosol]

5. Acetoacetate transport (transport mechanism unknown - evidence from biolog data) (ACAC_Et)
   Acetoacetate [extracellular space] ⇌ Acetoacetate [cytosol]

6. Dipeptide transport via ABC system ala-gln (ALAGLNtr)
   Ala-Gln [extracellular space] + ATP [cytosol] + H2O [cytosol] → ADP [cytosol] + Ala-Gln [cytosol] + H+ [cytosol] + Phosphate [cytosol]
   Genes: k141_196_34

7. Dipeptide transport via ABC system ala-gly (ALAGLYtr)
   L-alanylglycine [extracellular space] + ATP [cytosol] + H2O [cytosol] → ADP [cytosol] + L-alanylglycine [cytosol] + H+ [cytosol] + Phosphate [cytosol]
   Genes: k141_196_34

8. Dipeptide transport via ABC system ala-his (ALAHIStr)
   Ala-His [extracellular space] + ATP [cytosol] + H2O [cytosol] → ADP [cytosol] + Ala-His [cytosol] + H+ [cytosol] + Phosphate [cytosol]
   Genes: k141_196_34

9. Dipeptide transport via ABC system ala-leu (ALALEUt)
   Ala-Leu [extracellular space] + ATP [cytosol] + H2O [cytosol] → ADP [cytosol] + Ala-Leu [cytosol] + H+ [cytosol] + Phosphate [cytosol]
   Genes: k141_196_34

10. Dipeptide transport via ABC system ala-thr (ALATHRtr)
   Ala-L-Thr-L [extracellular space] + ATP [cytosol] + H2O [cytosol] → ADP [cytosol] + Ala-L-Thr-L [cytosol] + H+ [cytosol] + Phosphate [cytosol]
   Genes: k141_196_34

11. L-alanine transport via ABC system (ALAabc)
   L-Alanine [extracellular space] + ATP [cytosol] + H2O [cytosol] → ADP [cytosol] + L-Alanine [cytosol] + H+ [cytosol] + Phosphate [cytosol]
   Genes: k141_1143_48 or k141_1904_142 or k141_2124_10 or k141_922_8

12. L-arabinose transport via proton symport (ARBt2r)
   L-Arabinose [extracellular space] + H+ [extracellular space] → L-Arabinose [cytosol] + H+ [cytosol]
   Genes: k141_1917_79

13. L asparagine reversible transport via proton symport (ASNt2r)
   L-Asparagine [extracellular space] + H+ [extracellular space] → L-Asparagine [cytosol] + H+ [cytosol]
   Genes: k141_227_12

14. L-aspartate transport via ABC system (ASPabc), EC 3.6.3.21
   L-Aspartate [extracellular space] + ATP [cytosol] + H2O [cytosol] → ADP [cytosol] + L-Aspartate [cytosol] + H+ [cytosol] + Phosphate [cytosol]
   Genes: k141_1143_48 or k141_1904_142 or k141_2124_8 or k141_922_8 or k141_938_13

15. L aspartate reversible transport via proton symport (ASPt2r)
   L-Aspartate [extracellular space] + H+ [extracellular space] → L-Aspartate [cytosol] + H+ [cytosol]
   Genes: k141_227_12

16. Biotin ABC transporter (BTNt)
   ATP [cytosol] + Biotin [extracellular space] + H2O [cytosol] → ADP [cytosol] + Biotin [cytosol] + H+ [cytosol] + Phosphate [cytosol]
   Genes: k141_1904_62

17. Calcium efflux  via ABC system (CA2abc1), EC 3.6.3.8
   ATP [cytosol] + Calcium [cytosol] + H2O [cytosol] → ADP [cytosol] + Calcium [extracellular space] + H+ [cytosol] + Phosphate [cytosol]
   Genes: k141_1185_22

18. Cadmium transport out via ABC system (CD2abc1), EC 3.6.3.3, 3.6.3.46
   ATP [cytosol] + Cadmium [cytosol] + H2O [cytosol] → ADP [cytosol] + Cadmium [extracellular space] + H+ [cytosol] + Phosphate [cytosol]
   Genes: k141_1917_68 or k141_343_14

19. Choline transport via ABC system (CHLabc)
   ATP [cytosol] + Choline [extracellular space] + H2O [cytosol] → ADP [cytosol] + Choline [cytosol] + H+ [cytosol] + Phosphate [cytosol]
   Genes: k141_636_15

20. Choline sulfate transport in via ABC system (CHOLSabc_1)
   ATP [cytosol] + Choline sulfate [extracellular space] + H2O [cytosol] → ADP [cytosol] + Choline sulfate [cytosol] + H+ [cytosol] + Phosphate [cytosol]

21. L-cysteine transport via ABC system (CYSabc), EC 3.6.3.21
   ATP [cytosol] + L-Cysteine [extracellular space] + H2O [cytosol] → ADP [cytosol] + L-Cysteine [cytosol] + H+ [cytosol] + Phosphate [cytosol]
   Genes: k141_1143_48 or k141_1904_142 or k141_922_8 or k141_938_13

22. Major Facilitator(MFS) TCDB:2.A.1.14.6 (Clt)
   Chloride [extracellular space] ⇌ Chloride [cytosol]
   Genes: k141_1839_63

23. Dodecanoate transport via proton symport (DDCAt2pp)
   Dodecanoate (n-C12:0) [periplasm] + H+ [periplasm] → Dodecanoate (n-C12:0) [cytosol] + H+ [cytosol]

24. Diacetyl diffusion (DIACTt)
   Diacetyl [cytosol] ⇌ Diacetyl [extracellular space]

25. Dipeptide transport via ABC system  ala asp (DIPEPabc1)
   Ala L asp L [extracellular space] + ATP [cytosol] + H2O [cytosol] → ADP [cytosol] + Ala L asp L [cytosol] + H+ [cytosol] + Phosphate [cytosol]
   Genes: k141_196_34

26. Dipeptide transport via ABC system  gly glu (DIPEPabc10)
   ATP [cytosol] + Gly glu L [extracellular space] + H2O [cytosol] → ADP [cytosol] + Gly glu L [cytosol] + H+ [cytosol] + Phosphate [cytosol]
   Genes: k141_196_34

27. Dipeptide transport via ABC system  met ala (DIPEPabc12)
   ATP [cytosol] + H2O [cytosol] + Met L ala L C8H16N2O3S [extracellular space] → ADP [cytosol] + H+ [cytosol] + Met L ala L C8H16N2O3S [cytosol] + Phosphate [cytosol]
   Genes: k141_196_34

28. Dipeptide transport via ABC system  gly asp (DIPEPabc13)
   ATP [cytosol] + Gly asp L [extracellular space] + H2O [cytosol] → ADP [cytosol] + Gly asp L [cytosol] + H+ [cytosol] + Phosphate [cytosol]
   Genes: k141_196_34

29. Dipeptide transport via ABC system  gly pro L (DIPEPabc14)
   ATP [cytosol] + Gly pro L C7H12N2O3 [extracellular space] + H2O [cytosol] → ADP [cytosol] + Gly pro L C7H12N2O3 [cytosol] + H+ [cytosol] + Phosphate [cytosol]
   Genes: k141_196_34

30. Dipeptide transport via ABC system  cgly (DIPEPabc15)
   ATP [cytosol] + Cys Gly [extracellular space] + H2O [cytosol] → ADP [cytosol] + Cys Gly [cytosol] + H+ [cytosol] + Phosphate [cytosol]
   Genes: k141_196_34

31. Dipeptide transport via ABC system  ala glu (DIPEPabc3)
   Ala L glu L [extracellular space] + ATP [cytosol] + H2O [cytosol] → ADP [cytosol] + Ala L glu L [cytosol] + H+ [cytosol] + Phosphate [cytosol]
   Genes: k141_196_34

32. Dipeptide transport via ABC system  gly asn (DIPEPabc8)
   ATP [cytosol] + Gly asn L [extracellular space] + H2O [cytosol] → ADP [cytosol] + Gly asn L [cytosol] + H+ [cytosol] + Phosphate [cytosol]
   Genes: k141_196_34

33. 5-Deoxy-D-ribose transport by diffusion (DRIBtex_1)
   5'-deoxyribose [cytosol] → 5'-deoxyribose [extracellular space]

34. 1-deoxy-d-xyluose transport (DXYLUDtex)
   1-deoxy-D-xylulose [extracellular space] ⇌ 1-deoxy-D-xylulose [periplasm]

35. Iron (II) transport via ABC system (FE2abc)
   ATP [cytosol] + Fe2+ [extracellular space] + H2O [cytosol] → ADP [cytosol] + Fe2+ [cytosol] + H+ [cytosol] + Phosphate [cytosol]
   Genes: k141_198_106 or k141_227_8 or k141_903_27 or (k141_1340_15 and k141_198_106)

36. Iron (III) transport via ABC system (FE3abc), EC 3.6.3.30
   ATP [cytosol] + Iron (Fe3+) [extracellular space] + H2O [cytosol] → ADP [cytosol] + Iron (Fe3+) [cytosol] + H+ [cytosol] + Phosphate [cytosol]
   Genes: k141_1143_48 or k141_1340_14 or k141_1340_15 or k141_184_64 or k141_1904_131 or k141_198_106 or k141_982_126 or (k141_1143_48 and k141_1340_15) or (k141_1143_48 and k141_184_64) or (k141_1340_14 and k141_1340_15) or (k141_1340_14 and k141_184_64) or (k141_1340_15 and k141_198_106) or (k141_184_64 and k141_198_106)

37. Iron  III  dicitrate transport via ABC system (FEDCabc)
   ATP [cytosol] + 2 Citrate [extracellular space] + Iron (Fe3+) [extracellular space] + H2O [cytosol] → ADP [cytosol] + 2 Citrate [cytosol] + Iron (Fe3+) [cytosol] + H+ [cytosol] + Phosphate [cytosol]
   Genes: k141_1340_14 or k141_51_7 or k141_715_10 or (k141_1340_14 and k141_1340_15) or (k141_1340_15 and k141_514_10) or (k141_1340_15 and k141_51_7)

38. D-fructose transport in via proton symport (periplasm) (FRUt3)
   D-Fructose [periplasm] + H+ [periplasm] → D-Fructose [cytosol] + H+ [cytosol]
   Genes: k141_1425_45

39. Galactarate transport in via proton symport (GALCTRt2)
   D Galactarate [extracellular space] + H+ [extracellular space] → D Galactarate [cytosol] + H+ [cytosol]
   Genes: k141_2083_11

40. D-Galactarate transport (transport mechanism unknown - evidence from biolog data) (GALCT_D_Et)
   D-Galactarate [extracellular space] ⇌ D-Galactarate [cytosol]

41. Galactitol transport via PEP:Pyr PTS (GALTpts)
   Galactitol [extracellular space] + Phosphoenolpyruvate [cytosol] → Galactitol 1-phosphate [cytosol] + Pyruvate [cytosol]
   Genes: k141_2083_9

42. Galactose transport via PTS (GALpts)
   D-Galactose [extracellular space] + Phosphoenolpyruvate [cytosol] ⇌ D-Galactose 6-phosphate [cytosol] + Pyruvate [cytosol]

43. D-galacturonate transport via proton symport, reversible (GALURt2r)
   D-Galacturonate [extracellular space] + H+ [extracellular space] → D-Galacturonate [cytosol] + H+ [cytosol]
   Genes: k141_2083_11

44. D galactose transport in via proton symport (GALt2)
   D-Galactose [extracellular space] + H+ [extracellular space] → D-Galactose [cytosol] + H+ [cytosol]
   Genes: k141_1004_2 or k141_1185_90 or k141_1917_79

45. D-gluconate transport via proton symport, reversible (GLCNt2r)
   D-Gluconate [extracellular space] + H+ [extracellular space] → D-Gluconate [cytosol] + H+ [cytosol]
   Genes: k141_953_2

46. D-glucuronate transport via proton symport, reversible (GLCURt2r)
   D-Glucuronate [extracellular space] + H+ [extracellular space] → D-Glucuronate [cytosol] + H+ [cytosol]
   Genes: k141_2083_11

47. L-glutamine transport via ABC system (GLNabc), EC 3.6.3.21
   ATP [cytosol] + L-Glutamine [extracellular space] + H2O [cytosol] → ADP [cytosol] + L-Glutamine [cytosol] + H+ [cytosol] + Phosphate [cytosol]
   Genes: k141_1143_48 or k141_1904_142 or k141_198_60 or k141_2124_8 or k141_922_8 or k141_938_13 or k141_952_13

48. Glucan transport via ATP transporter (GLUCAN2abc)
   ATP [cytosol] + Beta-1,3/1,4-glucan (Barley, n=6, Glc beta1->3,4 Glc) [extracellular space] + H2O [cytosol] → ADP [cytosol] + Beta-1,3/1,4-glucan (Barley, n=6, Glc beta1->3,4 Glc) [cytosol] + H+ [cytosol] + Phosphate [cytosol]
   Genes: k141_1143_48

49. Glucan transport via ATP transporter (GLUCANabc)
   ATP [cytosol] + Beta-1,3/1,4-glucan (Barley, n=4, Glc beta1->3,4 Glc) [extracellular space] + H2O [cytosol] → ADP [cytosol] + Beta-1,3/1,4-glucan (Barley, n=4, Glc beta1->3,4 Glc) [cytosol] + H+ [cytosol] + Phosphate [cytosol]
   Genes: k141_1143_48

50. L-glutamate transport via ABC system (GLUabc), EC 3.6.3.21
   ATP [cytosol] + L-Glutamate [extracellular space] + H2O [cytosol] → ADP [cytosol] + L-Glutamate [cytosol] + H+ [cytosol] + Phosphate [cytosol]
   Genes: k141_1143_48 or k141_1904_142 or k141_2124_8 or k141_922_8 or k141_938_13

51. Glycerol 3 phosphate transport in via proton symport (GLY3Pt2)
   Glycerol 3-phosphate [extracellular space] + H+ [extracellular space] → Glycerol 3-phosphate [cytosol] + H+ [cytosol]
   Genes: k141_2216_5

52. Glycine betaine transport via ABC system (GLYBabc)
   ATP [cytosol] + Glycine betaine [extracellular space] + H2O [cytosol] → ADP [cytosol] + Glycine betaine [cytosol] + H+ [cytosol] + Phosphate [cytosol]
   Genes: k141_1143_48 or k141_2124_8 or k141_636_15

53. Glycerol-3-phosphate : phosphate antiporter (GLYC3Pt6)
   Glycerol 3-phosphate [extracellular space] + Phosphate [cytosol] → Glycerol 3-phosphate [cytosol] + Phosphate [extracellular space]
   Genes: k141_2216_5

54. Gly-Cys ABC transporters (GLYCYSabc)
   ATP [cytosol] + Gly-Cys [extracellular space] + H2O [cytosol] → ADP [cytosol] + Gly-Cys [cytosol] + Phosphate [cytosol]
   Genes: k141_196_34

55. Dipeptide transport via ABC system gly-gln (GLYGLNtr)
   ATP [cytosol] + Gly-Gln [extracellular space] + H2O [cytosol] → ADP [cytosol] + Gly-Gln [cytosol] + H+ [cytosol] + Phosphate [cytosol]
   Genes: k141_196_34

56. Tripeptide transport (GLYGLYGLNtr)
   ATP [cytosol] + Glycine-glycine-glutamine tripeptide [extracellular space] + H2O [cytosol] → ADP [cytosol] + Glycine-glycine-glutamine tripeptide [cytosol] + H+ [cytosol] + Phosphate [cytosol]
   Genes: k141_196_34

57. Gly-Leu ABC transporters (GLYLEUtr)
   ATP [cytosol] + Gly-Leu [extracellular space] + H2O [cytosol] → ADP [cytosol] + Gly-Leu [cytosol] + Phosphate [cytosol]
   Genes: k141_196_34

58. Dipeptide transport via ABC system gly-met (GLYMETtr)
   ATP [cytosol] + Gly-Met [extracellular space] + H2O [cytosol] → ADP [cytosol] + Gly-Met [cytosol] + H+ [cytosol] + Phosphate [cytosol]
   Genes: k141_196_34

59. Gly-Phe ABC transporters (GLYPHEtr)
   ATP [cytosol] + Gly-Phe [extracellular space] + H2O [cytosol] → ADP [cytosol] + Gly-Phe [cytosol] + Phosphate [cytosol]
   Genes: k141_196_34

60. Gly-Try ABC transporters (GLYTYRabc)
   ATP [cytosol] + Gly-Tyr [extracellular space] + H2O [cytosol] → ADP [cytosol] + Gly-Tyr [cytosol] + Phosphate [cytosol]
   Genes: k141_196_34

61. Glycine transport via ABC system (GLYabcpp)
   ATP [cytosol] + Glycine [periplasm] + H2O [cytosol] → ADP [cytosol] + Glycine [cytosol] + H+ [cytosol] + Phosphate [cytosol]
   Genes: k141_2009_22 or k141_938_13

62. Glutathione transport (GTHRDt2_1)
   ATP [cytosol] + Reduced glutathione [extracellular space] + H2O [cytosol] → ADP [cytosol] + Reduced glutathione [cytosol] + H+ [cytosol] + Phosphate [cytosol]
   Genes: k141_938_13

63. H2s transport (diffusion) (H2St1)
   Hydrogen sulfide [cytosol] ⇌ Hydrogen sulfide [extracellular space]
   Genes: none (spontaneous)

64. Bicarbonate transport via ABC (HCO3abc)
   ATP [cytosol] + H2O [cytosol] + Bicarbonate [extracellular space] → ADP [cytosol] + H+ [cytosol] + Bicarbonate [cytosol] + Phosphate [cytosol]
   Genes: k141_281_64

65. Heme transport via ABC system (HEMEti), EC 3.6.3.41
   ATP [cytosol] + H2O [cytosol] + Protoheme [extracellular space] → ADP [cytosol] + H+ [cytosol] + Protoheme [cytosol] + Phosphate [cytosol]
   Genes: k141_1340_15

66. L-histidine transport via ABC system (HISabc), EC 3.6.3.21
   ATP [cytosol] + H2O [cytosol] + L-Histidine [extracellular space] → ADP [cytosol] + H+ [cytosol] + L-Histidine [cytosol] + Phosphate [cytosol]
   Genes: k141_1143_48 or k141_1904_142 or k141_922_8

67. Hydroxymethl pyrimidine phosphate ABC transport (HMPPtr)
   4-Amino-5-hydroxymethyl-2-methylpyrimidine [extracellular space] + ATP [cytosol] + H2O [cytosol] → 4-Amino-5-hydroxymethyl-2-methylpyrimidine [cytosol] + ADP [cytosol] + H+ [cytosol] + Phosphate [cytosol]
   Genes: k141_281_64 or k141_982_42

68. Ydroxyphenylacetate transport in via proton symporter (HPACt2r)
   4-Hydroxyphenylacetate [extracellular space] + H+ [extracellular space] → 4-Hydroxyphenylacetate [cytosol] + H+ [cytosol]

69. L-isoleucine transport via ABC system (ILEabc)
   ATP [cytosol] + H2O [cytosol] + L-Isoleucine [extracellular space] → ADP [cytosol] + H+ [cytosol] + L-Isoleucine [cytosol] + Phosphate [cytosol]
   Genes: k141_1143_48 or k141_1904_142 or k141_2124_10 or k141_922_8

70. Inositol transport in via ABC transport (INSTabc)
   ATP [cytosol] + H2O [cytosol] + Myo-Inositol [extracellular space] → ADP [cytosol] + H+ [cytosol] + Myo-Inositol [cytosol] + Phosphate [cytosol]
   Genes: k141_102_2

71. Inositol transport in via proton symport (INSTt2)
   H+ [extracellular space] + Myo-Inositol [extracellular space] → H+ [cytosol] + Myo-Inositol [cytosol]
   Genes: k141_1185_90

72. Cysteate transport via ABC system (LCYSTabc)
   L-Cysteate [extracellular space] + ATP [cytosol] + H2O [cytosol] → L-Cysteate [cytosol] + ADP [cytosol] + H+ [cytosol] + Phosphate [cytosol]
   Genes: k141_1904_62

73. L-leucine transport via ABC system (LEUabc)
   ATP [cytosol] + H2O [cytosol] + L-Leucine [extracellular space] → ADP [cytosol] + H+ [cytosol] + L-Leucine [cytosol] + Phosphate [cytosol]
   Genes: k141_1143_48 or k141_1904_142 or k141_2124_10 or k141_922_8

74. L-leucine transport in via sodium symport (LEUt4rpp)
   L-Leucine [periplasm] + Sodium [periplasm] ⇌ L-Leucine [cytosol] + Sodium [cytosol]

75. Laminoribiose transport via ABC-transporter (LMN2abc)
   ATP [cytosol] + H2O [cytosol] + Laminaribiose [extracellular space] → ADP [cytosol] + H+ [cytosol] + Laminaribiose [cytosol] + Phosphate [cytosol]

76. Tripeptide transport (LYSGLUGLYtr)
   ATP [cytosol] + H2O [cytosol] + Lysine-glutamine-glycine tripeptide [extracellular space] → ADP [cytosol] + H+ [cytosol] + Lysine-glutamine-glycine tripeptide [cytosol] + Phosphate [cytosol]
   Genes: k141_196_34

77. D malate transport in via proton symport (MAL_Dt2)
   H+ [extracellular space] + D-Malate [extracellular space] → H+ [cytosol] + D-Malate [cytosol]

78. Malate HNa lactate antiporter (MALt10)
   2 H+ [extracellular space] + L-Lactate [cytosol] + L-Malate [extracellular space] + Sodium [cytosol] → 2 H+ [cytosol] + L-Lactate [extracellular space] + L-Malate [cytosol] + Sodium [extracellular space]
   Genes: k141_903_9

79. L malate reversible transport via proton symport (MALt2r)
   H+ [extracellular space] + L-Malate [extracellular space] → H+ [cytosol] + L-Malate [cytosol]
   Genes: k141_227_12

80. Mannotetraose transport via ABC transporter (MANTTRabc)
   ATP [cytosol] + H2O [cytosol] + Mannotetraose [extracellular space] → ADP [cytosol] + H+ [cytosol] + Mannotetraose [cytosol] + Phosphate [cytosol]

81. L methionine R oxide transport via ABC system (METSRabc)
   ATP [cytosol] + H2O [cytosol] + L methionine R oxide [extracellular space] → ADP [cytosol] + H+ [cytosol] + L methionine R oxide [cytosol] + Phosphate [cytosol]
   Genes: k141_922_8 or (k141_1904_132 and k141_198_60)

82. L methionine S oxide transport via ABC system (METSabc)
   ATP [cytosol] + H2O [cytosol] + L Methionine S oxide [extracellular space] → ADP [cytosol] + H+ [cytosol] + L Methionine S oxide [cytosol] + Phosphate [cytosol]
   Genes: k141_922_8 or (k141_1904_132 and k141_198_60)

83. L-methionine transport via ABC system (METabc)
   ATP [cytosol] + H2O [cytosol] + L-Methionine [extracellular space] → ADP [cytosol] + H+ [cytosol] + L-Methionine [cytosol] + Phosphate [cytosol]
   Genes: k141_1143_48 or k141_1904_142 or k141_636_15 or k141_922_8 or (k141_1904_132 and k141_198_60)

84. Methanesulfonate transport via ABC system (MSO3abc)
   ATP [cytosol] + H2O [cytosol] + Methanesulfonate [extracellular space] → ADP [cytosol] + H+ [cytosol] + Methanesulfonate [cytosol] + Phosphate [cytosol]
   Genes: k141_1904_62

85. NADH: quinone oxidoreductas, NQR-type (NADHNQR)
   4 H+ [cytosol] + Sodium [cytosol] + Nicotinamide adenine dinucleotide - reduced [cytosol] + Ubiquinone-8 [cytosol] → 3 H+ [periplasm] + Sodium [periplasm] + Nicotinamide adenine dinucleotide [cytosol] + Ubiquinol-8 [cytosol]
   Genes: k141_1904_37 and k141_1904_38 and k141_1904_39 and k141_1904_41

86. Potassium/sodium symport system (periplasm) (NAKt2pp)
   Potassium [periplasm] + Sodium [periplasm] → Potassium [cytosol] + Sodium [cytosol]
   Genes: k141_184_71

87. NAKtr
   Potassium [cytosol] + Sodium [extracellular space] → Potassium [extracellular space] + Sodium [cytosol]
   Genes: k141_413_34

88. Potassium ABC transporter (Kabc), EC 3.6.3.10, 3.6.3.12
   ATP [cytosol] + H2O [cytosol] + Potassium [extracellular space] → ADP [cytosol] + H+ [cytosol] + Potassium [cytosol] + Phosphate [cytosol]
   Genes: k141_1917_27 or k141_953_14 or k141_953_15 or (k141_953_14 and k141_953_15 and k141_953_16)

89. Sodium proton antiporter (H:NA is 2) (NAt3_2)
   2 H+ [extracellular space] + Sodium [cytosol] → 2 H+ [cytosol] + Sodium [extracellular space]
   Genes: k141_2083_28 or k141_922_6 or (k141_2083_28 and k141_2083_29) or (k141_903_9 and k141_922_6)

90. Octadecenoate transport via proton symport (OCDCEAt2pp)
   H+ [periplasm] + Octadecenoate (n-C18:1) [periplasm] → H+ [cytosol] + Octadecenoate (n-C18:1) [cytosol]

91. OXAt_1
   Oxalate [extracellular space] ⇌ Oxalate [cytosol]

92. PIMEtr
   Pimelate [extracellular space] → Pimelate [cytosol]

93. Phosphate transport in/out via three Na+ symporter (PIt7)
   3 Sodium [extracellular space] + Phosphate [extracellular space] → 3 Sodium [cytosol] + Phosphate [cytosol]
   Genes: k141_1185_24

94. Inorganic diphosphatase (sodium translocation) (PPANA)
   H2O [cytosol] + Sodium [cytosol] + Diphosphate [cytosol] → H+ [cytosol] + Sodium [extracellular space] + 2 Phosphate [cytosol]
   Genes: k141_2009_26

95. L-proline transport via ABC system (PROabc)
   ATP [cytosol] + H2O [cytosol] + L-Proline [extracellular space] → ADP [cytosol] + H+ [cytosol] + Phosphate [cytosol] + L-Proline [cytosol]
   Genes: k141_1143_48 or k141_1904_142 or k141_2124_8 or k141_922_8

96. Putrescine transport via ABC system (PTRCabc), EC 3.6.3.31
   ATP [cytosol] + H2O [cytosol] + Putrescine [extracellular space] → ADP [cytosol] + H+ [cytosol] + Phosphate [cytosol] + Putrescine [cytosol]
   Genes: k141_1904_131 or (k141_1904_131 and k141_1904_132) or (k141_1904_131 and k141_1904_132 and k141_1904_133) or (k141_1904_131 and k141_1904_133 and k141_1904_134) or (k141_1904_131 and k141_1904_132 and k141_1904_133 and k141_1904_134)

97. Raffinose transport in via proton symport (RAFFINt2)
   H+ [extracellular space] + Raffinose [extracellular space] → H+ [cytosol] + Raffinose [cytosol]

98. Riboflavin transport in via proton symport (RIBFLVt2)
   H+ [extracellular space] + Riboflavin C17H20N4O6 [extracellular space] → H+ [cytosol] + Riboflavin C17H20N4O6 [cytosol]
   Genes: k141_1904_62

99. SALCt
   Salicylate [extracellular space] ⇌ Salicylate [cytosol]

100. Tripeptide transport (SERGLUGLNtr)
   ATP [cytosol] + H2O [cytosol] + Serine-glutamine-glycine tripeptide [extracellular space] → ADP [cytosol] + H+ [cytosol] + Phosphate [cytosol] + Serine-glutamine-glycine tripeptide [cytosol]
   Genes: k141_196_34

101. L-serine transport via ABC system (periplasm) (SERabcpp)
   ATP [cytosol] + H2O [cytosol] + L-Serine [periplasm] → ADP [cytosol] + H+ [cytosol] + Phosphate [cytosol] + L-Serine [cytosol]
   Genes: k141_2009_22

102. Siderophore Mediated Iron Acquisition: Staphyloferrin A transport via ABC (SMIA1abc)
   ATP [cytosol] + H2O [cytosol] + Iron bound extracellular staphyloferrin B [extracellular space] → ADP [cytosol] + Fe2+ [cytosol] + H+ [cytosol] + Phosphate [cytosol] + Staphyloferrin B [cytosol]
   Genes: k141_198_106

103. STFRNBt
   Staphyloferrin B [cytosol] → Staphyloferrin B [extracellular space]

104. Siderophore Mediated Iron Acquisition: Staphyloferrin B transport via ABC (SMIA2abc)
   ATP [cytosol] + H2O [cytosol] + Iron bound extracellular staphyloferrin A [extracellular space] → ADP [cytosol] + Fe2+ [cytosol] + H+ [cytosol] + Phosphate [cytosol] + Staphyloferrin A [cytosol]
   Genes: k141_1340_15 and k141_198_106

105. Siderophore Mediated Iron Acquisition: Staphyloferrin A export (SMIA1Eabc)
   ATP [cytosol] + H2O [cytosol] + Staphyloferrin A [cytosol] → ADP [cytosol] + H+ [cytosol] + Phosphate [cytosol] + Staphyloferrin A [extracellular space]
   Genes: k141_198_106

106. Sulfate transport in via proton symport (SO4t2)
   H+ [extracellular space] + Sulfate [extracellular space] → H+ [cytosol] + Sulfate [cytosol]
   Genes: k141_1041_2

107. Spermidine transport via ABC system (SPMDabc), EC 3.6.3.31
   ATP [cytosol] + H2O [cytosol] + Spermidine [extracellular space] → ADP [cytosol] + H+ [cytosol] + Phosphate [cytosol] + Spermidine [cytosol]
   Genes: k141_1904_131 or k141_1904_133 or (k141_1904_131 and k141_1904_132) or (k141_1904_131 and k141_1904_132 and k141_1904_133) or (k141_1904_131 and k141_1904_133 and k141_1904_134)

108. Sulfate transport via ABC system (SULabc), EC 3.6.3.25
   ATP [cytosol] + H2O [cytosol] + Sulfate [extracellular space] → ADP [cytosol] + H+ [cytosol] + Phosphate [cytosol] + Sulfate [cytosol]
   Genes: k141_102_2 or k141_1041_2 or k141_198_64 or k141_2124_8

109. Sulfur diffusion (St)
   Sulfur [extracellular space] ⇌ Sulfur [cytosol]
   Genes: none (spontaneous)

110. D-tartrate transport (transport mechanism unknown - evidence from biolog data) (TARTR_D_Et)
   D-tartrate [extracellular space] ⇌ D-tartrate [cytosol]

111. Taurine transport via ABC system (TAURabc), EC 3.6.3.36
   ATP [cytosol] + H2O [cytosol] + Taurine [extracellular space] → ADP [cytosol] + H+ [cytosol] + Phosphate [cytosol] + Taurine [cytosol]
   Genes: k141_1904_62

112. Thiamine transport via ABC system (THMabc)
   ATP [cytosol] + H2O [cytosol] + Thiamin [extracellular space] → ADP [cytosol] + H+ [cytosol] + Phosphate [cytosol] + Thiamin [cytosol]
   Genes: k141_281_64 or k141_982_42

113. L threonine reversible transport via proton symport (THRt2r)
   H+ [extracellular space] + L-Threonine [extracellular space] → H+ [cytosol] + L-Threonine [cytosol]
   Genes: k141_1154_20

114. Trithionate transport (TTONtex)
   Trithionate [extracellular space] → Trithionate [periplasm]

115. Urate permease (URATEt_1)
   H+ [extracellular space] + Urate [extracellular space] → H+ [cytosol] + Urate [cytosol]
   Genes: k141_301_15

116. Uracil transport in via proton symport (URAt2)
   H+ [extracellular space] + Uracil [extracellular space] → H+ [cytosol] + Uracil [cytosol]
   Genes: k141_301_15

117. L-valine transport via ABC system (VALabc)
   ATP [cytosol] + H2O [cytosol] + L-Valine [extracellular space] → ADP [cytosol] + H+ [cytosol] + Phosphate [cytosol] + L-Valine [cytosol]
   Genes: k141_1143_48 or k141_1904_142 or k141_2124_10 or k141_922_8

118. Xanthine transport in via proton symport (XANt2)
   H+ [extracellular space] + Xanthine [extracellular space] → H+ [cytosol] + Xanthine [cytosol]
   Genes: k141_301_15

119. Xylotriose ABC transport (XYL3abc)
   ATP [cytosol] + H2O [cytosol] + Xylotriose [extracellular space] → ADP [cytosol] + H+ [cytosol] + Phosphate [cytosol] + Xylotriose [cytosol]

120. Oligo-xylan ABC transport (XYLANabc)
   ATP [cytosol] + H2O [cytosol] + Xylan (4 backbone units, 1 glcur side chain) [extracellular space] → ADP [cytosol] + H+ [cytosol] + Phosphate [cytosol] + Xylan (4 backbone units, 1 glcur side chain) [cytosol]

121. Xylobiose ABC transport (XYLBabc)
   ATP [cytosol] + H2O [cytosol] + Xylobiose [extracellular space] → ADP [cytosol] + H+ [cytosol] + Phosphate [cytosol] + Xylobiose [cytosol]

122. D-xylose transport via ABC system (XYLabc)
   ATP [cytosol] + H2O [cytosol] + D-Xylose [extracellular space] → ADP [cytosol] + H+ [cytosol] + Phosphate [cytosol] + D-Xylose [cytosol]
   Genes: k141_881_12

123. D-xylose transport in via proton symport (XYLt2)
   H+ [extracellular space] + D-Xylose [extracellular space] → H+ [cytosol] + D-Xylose [cytosol]
   Genes: k141_1185_90 or k141_1917_79

124. Zinc transport via ABC system (ZNabc), EC 3.6.3.5
   ATP [cytosol] + H2O [cytosol] + Zinc [extracellular space] → ADP [cytosol] + H+ [cytosol] + Phosphate [cytosol] + Zinc [cytosol]
   Genes: k141_198_64 or k141_343_14 or k141_514_10 or (k141_1890_46 and k141_514_10)

125. Facilitated diffusion (r0963)
   Folate [extracellular space] → Folate [cytosol]
   Genes: k141_1904_62

126. Acetoin transport via ABC system (ACTNabc)
   R Acetoin [extracellular space] + ATP [cytosol] + H2O [cytosol] → R Acetoin [cytosol] + ADP [cytosol] + H+ [cytosol] + Phosphate [cytosol]
   Genes: k141_198_60 or (k141_952_13 and k141_982_126)

127. Acetoin efflux  via ABC system (ACTNabc1)
   R Acetoin [cytosol] + ATP [cytosol] + H2O [cytosol] → R Acetoin [extracellular space] + ADP [cytosol] + H+ [cytosol] + Phosphate [cytosol]
   Genes: k141_952_13 and k141_982_126

128. Cobalt (Co+2) transport via diffusion (extracellular to cytoplasm) (COBALTt5)
   Co2+ [cytosol] ⇌ Co2+ [extracellular space]
   Genes: k141_1748_4 or k141_2009_39

129. Cobalt transport via ABC system (COabc)
   ATP [cytosol] + Co2+ [extracellular space] + H2O [cytosol] → ADP [cytosol] + Co2+ [cytosol] + H+ [cytosol] + Phosphate [cytosol]
   Genes: k141_982_126

130. Copper transport via ABC system (Cuabc), EC 3.6.3.4
   ATP [cytosol] + Copper [extracellular space] + H2O [cytosol] → ADP [cytosol] + Copper [cytosol] + H+ [cytosol] + Phosphate [cytosol]
   Genes: k141_1917_68

131. Copper export via ATPase (Cut1), EC 3.6.3.4
   ATP [cytosol] + Copper [cytosol] + H2O [cytosol] → ADP [cytosol] + Copper [extracellular space] + H+ [cytosol] + Phosphate [cytosol]
   Genes: k141_1917_68

132. D-methionine transport via ABC system (METDabc)
   ATP [cytosol] + H2O [cytosol] + D-Methionine [extracellular space] → ADP [cytosol] + H+ [cytosol] + D-Methionine [cytosol] + Phosphate [cytosol]
   Genes: k141_1904_142 or k141_636_15 or k141_922_8 or (k141_1904_132 and k141_198_60)

133. Methionine antiporter (METte)
   H+ [extracellular space] + D-Methionine [cytosol] → H+ [cytosol] + D-Methionine [extracellular space]
   Genes: k141_198_36

134. Magnesium transport via ABC system (MG2abc), EC 3.6.3.2
   ATP [cytosol] + H2O [cytosol] + Magnesium [extracellular space] → ADP [cytosol] + H+ [cytosol] + Magnesium [cytosol] + Phosphate [cytosol]
   Genes: k141_2009_39

135. Magnesium transport in/out via permease (no H+) (MGt5)
   Magnesium [cytosol] ⇌ Magnesium [extracellular space]
   Genes: k141_1748_4 or k141_1890_7 or k141_2009_39

136. Manganese transport via ABC system (MNabc), EC 3.6.3.35
   ATP [cytosol] + H2O [cytosol] + Manganese [extracellular space] → ADP [cytosol] + H+ [cytosol] + Manganese [cytosol] + Phosphate [cytosol]
   Genes: k141_514_10 or k141_982_42 or (k141_1890_46 and k141_514_10)

137. Mn2t
   2 H+ [extracellular space] + Manganese [cytosol] → 2 H+ [cytosol] + Manganese [extracellular space]
   Genes: k141_301_9

138. Manganese transport in via proton symport (MNt2)
   H+ [extracellular space] + Manganese [extracellular space] → H+ [cytosol] + Manganese [cytosol]
   Genes: k141_301_9

139. Molybdate transport via ABC system (MOBDabc), EC 3.6.3.29
   ATP [cytosol] + H2O [cytosol] + Molybdate [extracellular space] → ADP [cytosol] + H+ [cytosol] + Molybdate [cytosol] + Phosphate [cytosol]
   Genes: k141_1904_133 and k141_197_34

140. T06232b (MOBDabc_rev), EC 3.6.3.29
   ATP [cytosol] + H2O [cytosol] + Molybdate [cytosol] → ADP [cytosol] + H+ [cytosol] + Molybdate [extracellular space] + Phosphate [cytosol]
   Genes: k141_1904_133 and k141_197_34

141. Nickel transport via ABC system (NIabc), EC 3.6.3.24
   ATP [cytosol] + H2O [cytosol] + Nickel [extracellular space] → ADP [cytosol] + H+ [cytosol] + Nickel [cytosol] + Phosphate [cytosol]
   Genes: k141_938_13

142. Nickel transport in/out via permease(noH+) (NIt5)
   Nickel [cytosol] ⇌ Nickel [extracellular space]

143. D-ribose transport via ABC system (RIBabc), EC 3.6.3.17
   ATP [cytosol] + H2O [cytosol] + D-Ribose [extracellular space] → ADP [cytosol] + H+ [cytosol] + Phosphate [cytosol] + D-Ribose [cytosol]
   Genes: k141_2009_22

144. D ribose transport out via ABC system (RIBabc1)
   ATP [cytosol] + H2O [cytosol] + D-Ribose [cytosol] → ADP [cytosol] + H+ [cytosol] + Phosphate [cytosol] + D-Ribose [extracellular space]
   Genes: k141_2009_22

Genes: k141_198_60, k141_952_13, k141_982_126, k141_196_34, k141_1143_48, k141_1904_142, k141_2124_10, k141_922_8, k141_1917_79, k141_227_12, k141_2124_8, k141_938_13, k141_1904_62, k141_1185_22, k141_1917_68, k141_343_14, k141_636_15, k141_1748_4, k141_2009_39, k141_1839_63, k141_198_106, k141_227_8, k141_903_27, k141_1340_15, k141_1340_14, k141_184_64, k141_1904_131, k141_51_7, k141_715_10, k141_514_10, k141_1425_45, k141_2083_11, k141_2083_9, k141_1004_2, k141_1185_90, k141_953_2, k141_2216_5, k141_2009_22, k141_281_64, k141_982_42, k141_102_2, k141_1917_27, k141_953_14, k141_953_15, k141_953_16, k141_903_9, k141_1904_132, k141_198_36, k141_1890_7, k141_1890_46, k141_301_9, k141_1904_133, k141_197_34, k141_1904_37, k141_1904_38, k141_1904_39, k141_1904_41, k141_184_71, k141_413_34, k141_2083_28, k141_922_6, k141_2083_29, k141_1185_24, k141_2009_26, k141_1904_134, k141_1041_2, k141_198_64, k141_1154_20, k141_301_15, k141_881_12